Fructose and mannose metabolism in Clostridium bartlettii DSM 16795
Subsystem of AGORA 1.03 Clostridium bartlettii DSM 16795, a genome-scale metabolic model of Clostridium bartlettii DSM 16795. It holds 6 reactions and 9 genes.

reaction | equation | compartment | EC | gene rule | PMID
D-Fructose 1-Phosphate D-Glyceraldehyde-3-Phosphate-Lyase | D-Fructose 1-phosphate ⇌ Dihydroxyacetone phosphate + D-Glyceraldehyde | cytosol | 4.1.2.13 | 445973.7.peg.1259 or 445973.7.peg.2519 | -
Hexokinase (D-Fructose:ATP) | ATP + D-Fructose → ADP + D-Fructose 6-phosphate + H+ | cytosol | 2.7.1.1, 2.7.1.4 | 445973.7.peg.137 or 445973.7.peg.1824 | -
mannitol-1-phosphate 5-dehydrogenase | D-Mannitol 1-phosphate + NAD+ ⇌ D-Fructose 6-phosphate + H+ + NADH | cytosol | 1.1.1.17 | 445973.7.peg.679 | -
Mannose-6-Phosphate Isomerase | D-Mannose 6-phosphate ⇌ D-Fructose 6-phosphate | cytosol | 5.3.1.8 | 445973.7.peg.569 | -
sorbitol-6-phosphate dehydrogenase | NAD+ + D-Sorbitol 6-phosphate ⇌ D-Fructose 6-phosphate + H+ + NADH | cytosol | 1.1.1.140 | 445973.7.peg.155 or 445973.7.peg.890 | -
Phosphomannomutase | D-Mannose 1-phosphate ⇌ D-Mannose 6-phosphate | cytosol | 5.4.2.8 | 445973.7.peg.1551 | -